One subsystem of KBase model GCF_000230275.1, a genome-scale metabolic model of Acidaminococcus intestini RyC-MR95: 9 reactions and 8 genes.
The model file names no subsystems; reactions are grouped by the subsystem or pathway that their identifiers have in BiGG, VMH, KEGG or MetaCyc, so a group may be only a fragment of its pathway.

1. N6-Acetyl-LL-2,6-diaminoheptanedioate amidohydrolase, EC 3.5.1.47
   H2O + N-acetyl-LL-2,6-diaminopimelate ⇌ Acetate + LL-2,6-Diaminopimelate  (cytosol)
   Genes: ACIN_RS10650 and ACIN_RS01540 and ACIN_RS10695

2. LL-2,6-Diaminoheptanedioate 2-epimerase, EC 5.1.1.7
   LL-2,6-Diaminopimelate ⇌ meso-2,6-Diaminopimelate  (cytosol)
   Genes: ACIN_RS00100

3. UDP-N-acetylmuramoyl-L-alanyl-D-glutamate:(L)-meso-2,6-diaminoheptanedioate gamma-ligase (ADP-forming), EC 6.3.2.13
   ATP + meso-2,6-Diaminopimelate + UDP-N-acetylmuramoyl-L-alanyl-D-glutamate → ADP + Phosphate + H+ + UDP-N-acetylmuramoyl-L-alanyl-D-gamma-glutamyl-meso-2-6-diaminopimelate  (cytosol)
   Genes: ACIN_RS07395

4. UDP-N-acetylmuramoyl-L-alanyl-D-glutamyl-meso-2,6-diaminoheptanedioate:D-alanyl-D-alanine ligase(ADP-forming), EC 6.3.2.10, 6.3.2.15
   ATP + Ala-Ala + UDP-N-acetylmuramoyl-L-alanyl-D-gamma-glutamyl-meso-2-6-diaminopimelate → ADP + Phosphate + H+ + UDP-N-acetylmuramoyl-L-alanyl-D-glutamyl-6-carboxy-L-lysyl-D-alanyl- D-alanine  (cytosol)

5. meso-2,6-diaminoheptanedioate:NADP+ oxidoreductase (deaminating), EC 1.4.1.16
   H2O + NADP + meso-2,6-Diaminopimelate ⇌ NADPH + NH3 + H+ + L-2-Amino-6-oxopimelate  (cytosol)
   Genes: ACIN_RS04465

6. rxn03012, EC 3.5.99.-
   L-2-Amino-6-oxopimelate ⇌ H2O + H+ + tetrahydrodipicolinate  (cytosol)

7. meso-2,6-diaminoheptanedioate carboxy-lyase (L-lysine-forming), EC 4.1.1.20
   H+ + meso-2,6-Diaminopimelate → CO2 + L-Lysine  (cytosol)
   Genes: ACIN_RS08075

8. LL-2,6-diaminoheptanedioate:2-oxoglutarate aminotransferase, EC 2.6.1.83
   2-Oxoglutarate + LL-2,6-Diaminopimelate → H2O + L-Glutamate + H+ + tetrahydrodipicolinate  (cytosol)
   Genes: ACIN_RS00105

9. 2,3,4,5-Tetrahydrodipicolinate:NADP+ oxidoreductase, EC 1.3.1.26
   NADPH + H+ + Dihydrodipicolinate → NADP + tetrahydrodipicolinate  (cytosol)

Genes: ACIN_RS00100, ACIN_RS10650, ACIN_RS01540, ACIN_RS10695, ACIN_RS07395, ACIN_RS04465, ACIN_RS08075, ACIN_RS00105

Subsystem: Lysine biosynthesis